# Carbapenem biosynthesis - Mesorhizobium ciceri CC1192
KEGG pathway mcic00332
Organism: Mesorhizobium ciceri CC1192 (Prokaryotes > Bacteria > Alphaproteobacteria > Mesorhizobium)
Genes are placed on KEGG's reference pathway by orthology. The organism may not use every step.
Class: Metabolism > Biosynthesis of other secondary metabolites

[Reactions]
L-Glutamate => L-Glutamyl 5-phosphate. ATP + L-Glutamate <=> ADP + L-Glutamyl 5-phosphate (R00239, EC 2.7.2.11). Catalysed by glutamate 5-kinase: A4R28_20620.
L-Glutamyl 5-phosphate => L-Glutamate 5-semialdehyde. L-Glutamate 5-semialdehyde + Orthophosphate + NADP+ <=> L-Glutamyl 5-phosphate + NADPH + H+ (R03313, EC 1.2.1.41). Catalysed by glutamate-5-semialdehyde dehydrogenase: proA (A4R28_20615).
